EXCHANGE/DEMAND/SINK in an organism or community that the file does not name
Subsystem of reduced_model_S28 (LewisLabUCSD/iCHO3K), a genome-scale metabolic model of an organism or community that the file does not name. It holds 106 reactions and 47 genes.

- CoA + atp c10h12n5o13p3 + pristanic acid -> diphosphate + amp c10h12n5o7p + pristanoyl-coa; 2,6,10,14-tetramethylpentadecanoyl-coa in the peroxisome. fatty-acid--CoA ligase (n-C19:1), encoded by Slc27a2 or Acsl1.
- trans-2-methylbut-2-enoyl-coa [mitochondrion] <-> trans-2-methylbut-2-enoyl-coa [cytosol]. transport of 2-methylcrotonoyl-CoA into cytosol, encoded by Dbi.
- l-carnitine + trans-2-methylbut-2-enoyl-coa <-> CoA + tiglyl carnitine; (e)-2-methylbut-2-enoyl carnitin in the cytosol. production of tiglylcarnitine, encoded by Cpt1c or Cpt1a or Cpt1b.
- tiglyl carnitine; (e)-2-methylbut-2-enoyl carnitin [cytosol] -> tiglyl carnitine; (e)-2-methylbut-2-enoyl carnitin [extracellular space]. transport of tiglyl carnitine into the extra cellular fluid, no gene assigned.
- (r)-3-hydroxybutanoyl-coa(4-) [mitochondrion] <-> (r)-3-hydroxybutanoyl-coa(4-) [cytosol]. transport of (R)-3-hydroxybutanoyl-CoA into cytosol, encoded by Dbi.
- l-carnitine + (r)-3-hydroxybutanoyl-coa(4-) <-> CoA + 3-hydroxy butyryl carnitine in the cytosol. production of 3-hydroxybytyryl carnitinec, encoded by Cpt1c or Cpt1a or Cpt1b.
- 3-hydroxy butyryl carnitine [cytosol] -> 3-hydroxy butyryl carnitine [extracellular space]. transport of 3-hydroxy butyryl carnitine into extra cellular space, no gene assigned.
- l-carnitine + adipoyl-coa; 5-carboxypentanoyl-coa <-> CoA + adipoyl carnitine; 5-carboxypentanoyl carnitine in the peroxisome. production of adipoyl carnitine, encoded by Crot.
- adipoyl carnitine; 5-carboxypentanoyl carnitine [peroxisome] <-> adipoyl carnitine; 5-carboxypentanoyl carnitine [cytosol]. transport of adipoyl carnitine into cytosol, encoded by Slc25a20.
- l-carnitine + adipoyl-coa; 5-carboxypentanoyl-coa <-> CoA + adipoyl carnitine; 5-carboxypentanoyl carnitine in the cytosol. production of adipoylcarnitine, encoded by Cpt1c or Cpt1a or Cpt1b.
- h2o + adipoyl-coa; 5-carboxypentanoyl-coa -> H+ + CoA + adipic acid; hexane-1,6-dioic acid in the peroxisome. thioesterification of adipoyl coA for release into cytosol, encoded by LOC100761464.
- adipic acid; hexane-1,6-dioic acid [peroxisome] <-> adipic acid; hexane-1,6-dioic acid [cytosol]. transport into cytosol (diffusion), no gene assigned.
- atp c10h12n5o13p3 + CoA + adipic acid; hexane-1,6-dioic acid -> amp c10h12n5o7p + diphosphate + adipoyl-coa; 5-carboxypentanoyl-coa in the cytosol. activation of adipic acid for formation of adipoyl carnitine, no gene assigned.
- H+ [extracellular space] + d-alanyl-d-alanine [extracellular space] -> H+ [cytosol] + d-alanyl-d-alanine [cytosol]. transport of Alanylalanine by the apical PEPT1 amino acid transporters across the brush border cells of the enterocytes of the intestine and renal cells, encoded by Slc15a1.
- h2o + d-alanyl-d-alanine -> 2 l-alanine in the cytosol. Hydrolysis of Alanylalanine, encoded by Cndp1 or Cndp2.
- l-argininium(1+) [cytosol] + H+ [extracellular space] + l-alanine [extracellular space] -> H+ [cytosol] + l-alanine [cytosol] + l-argininium(1+) [extracellular space]. transport of Alanine by y+LAT1 or y+LAT2 with co-transporter of h in small intestine and kidney, encoded by (Slc3a2 and Slc7a6) or (Slc3a2 and Slc7a7).
- atp c10h12n5o13p3 [cytosol] + CoA [cytosol] + arachidic acid [extracellular space] -> amp c10h12n5o7p [cytosol] + diphosphate [cytosol] + arachidyl coenzyme a [cytosol]. Uptake of arachidate by the enterocytes, encoded by Slc27a1 or Slc27a2 or Slc27a3 or Slc27a4.
- o acetylcarnitine c9h17no4 [peroxisome] <-> o acetylcarnitine c9h17no4 [cytosol]. transport of acetylcarnitine from peroxisomes to cytosol, encoded by Slc25a20.
- propanoyl-coa + l-carnitine <-> CoA + propionyl-carnitine in the cytosol. production of propionylcarnitine, encoded by Cpt1a or Cpt1b or Cpt1c.
- l-carnitine + butanoyl-coa <-> CoA + butyryl carnitine in the cytosol. production of butyrylcarnitine, encoded by Cpt1a or Cpt1b or Cpt1c.
- butyryl carnitine [cytosol] -> butyryl carnitine [mitochondrion]. transport of bytyrylcarnitine into mitochondrial matrix, encoded by Slc25a20.
- CoA + butyryl carnitine -> l-carnitine + butanoyl-coa in the mitochondrion. transport of butyryl carnitine in the mitochondrial matrix for final hydrolysis, encoded by Cpt2.
- l-carnitine + octenoyl coenzyme a <-> CoA + octanoyl carnitine in the cytosol. production of octanoylcarnitine, encoded by Cpt1c or Cpt1a or Cpt1b.
- 4,8 dimethylnonanoyl carnitine [peroxisome] -> 4,8 dimethylnonanoyl carnitine [cytosol]. transport of dimethylnonanoylcarnitine from peroxisomes to cytosol, encoded by Slc25a20.
- atp c10h12n5o13p3 [cytosol] + h2o [cytosol] + docosa-4,7,10,13,16-pentaenoyl coenzyme a [cytosol] -> H+ [cytosol] + phosphate [cytosol] + adp c10h12n5o10p2 [cytosol] + docosa-4,7,10,13,16-pentaenoyl coenzyme a [peroxisome]. transport of docosapentenoylcoa into peroxisomes., encoded by Abcd1 and Abcd2.
- atp c10h12n5o13p3 + CoA + behenate, docosanoate -> amp c10h12n5o7p + diphosphate + docosanoyl coenzyme a in the cytosol. activation of docosanoic acid for transport, encoded by Slc27a1 or Slc27a2 or Slc27a3 or Slc27a4 or Slc27a6 or Acsbg2 or LOC100773414 or Acsbg1.
- H+ [extracellular space] + folate [extracellular space] -> H+ [cytosol] + folate [cytosol]. folate uptake into the enterocytes, encoded by Slc46a1.
- l-argininium(1+) [cytosol] + H+ [extracellular space] + l-glutamine [extracellular space] -> H+ [cytosol] + l-glutamine [cytosol] + l-argininium(1+) [extracellular space]. transport of Glutamine by y+LAT1 or y+LAT2 with co-transporter of h in small intestine and kidney, encoded by (Slc3a2 and Slc7a6) or (Slc3a2 and Slc7a7).
- glycylglycine c4h8n2o3 [extracellular space] -> glycylglycine c4h8n2o3 [cytosol]. transport of Glycyl-glycine by the apical PEPT1 amino acid transporters across the brush border cells of the enterocytes of the intestine and renal cells, encoded by Slc15a1.
- h2o + glycylglycine c4h8n2o3 -> 2 glycine in the cytosol. hydrolysis of glycylycine for uptake, encoded by Cndp1 or Cndp2.
- h2o + l-prolinylglycine <-> l-proline + glycine in the cytosol. hydrolysis of glycylproline in the small intestine for cellular uptake, encoded by Pepd.
- H+ [extracellular space] + glycylleucine [extracellular space] -> H+ [cytosol] + glycylleucine [cytosol]. transport of Glycylleucine by the apical PEPT1 amino acid transporters across the brush border cells of the enterocytes of the intestine and renal cells, encoded by Slc15a1.
- h2o + glycylleucine -> glycine + l-leucine in the cytosol. hydrolysis of Glycylleucine in the small intestine for cellular uptake (EC 3.4.11.2), encoded by Dpep1 or Cndp2.
- l-leucine [cytosol] + 3,4-dihydroxy-l-phenylalanine; L-Dopa [extracellular space] -> 3,4-dihydroxy-l-phenylalanine; L-Dopa [cytosol] + l-leucine [extracellular space]. transport of 3,4-Dihydroxy-L-phenylalanine by LAT1 in association with 4F2hc, across the apical surface of the membranes., encoded by Slc7a5 and Slc3a2.
- l-leucine [extracellular space] + 2 sodium [extracellular space] + chloride [extracellular space] <-> l-leucine [cytosol] + 2 sodium [cytosol] + chloride [cytosol]. Transport of L-Leucine into the intestinal cells by ATB0 and B0tc transporters, encoded by (Slc6a18 and Cltrn) or (Slc6a18 and Ace2) or Slc6a14.
- h2o + leucylleucine <-> 2 l-leucine in the cytosol. hydrolysis of Leucylleucine in the small intestine for cellular uptake (EC 3.4.13), encoded by Lap3.
- l-argininium(1+) [cytosol] + H+ [extracellular space] + l-leucine [extracellular space] -> H+ [cytosol] + l-leucine [cytosol] + l-argininium(1+) [extracellular space]. transport of Leucine by y+LAT1 or y+LAT2 with co-transporter of h in small intestine and kidney, encoded by (Slc3a2 and Slc7a6) or (Slc3a2 and Slc7a7).
- H+ [extracellular space] + glycylproline [extracellular space] -> H+ [cytosol] + glycylproline [cytosol]. transport of Glycylproline by the apical PEPT1 amino acid transporters across the brush border cells of the enterocytes of the intestine and renal cells, encoded by Slc15a1.
- h2o + glycylproline -> l-proline + glycine in the cytosol. hydrolysis of Prolylglycine in the small intestine for cellular uptake (EC 3.4.13.18), encoded by Pepd.
- H+ [extracellular space] + glycylsarcosine [extracellular space] -> H+ [cytosol] + glycylsarcosine [cytosol]. Transport of Glycylsarcosine by the apical PEPT1 amino acid transporters across the brush border cells of the enterocytes of the intestine, renal cells and brain., encoded by Slc15a1.
- h2o + glycylsarcosine -> glycine + sarcosine c3h7no2 in the cytosol. Hydrolysis of glycylsarcosine for uptake, encoded by Tpp1.
- (s)-3-hydroxydecanoyl-coa [mitochondrion] <-> (s)-3-hydroxydecanoyl-coa [cytosol]. transport of (S)-3-Hydroxydecanoyl-CoA from mitochondria into the cytosol, encoded by Dbi.
- l-carnitine + (s)-3-hydroxydecanoyl-coa <-> CoA + 3-hydroxydecanoylcarnitine in the cytosol. production of 3-OHdecanoylcarnitinec, encoded by Cpt1c or Cpt1a or Cpt1b.
- 3-hydroxydecanoylcarnitine [cytosol] -> 3-hydroxydecanoylcarnitine [extracellular space]. transport of 3-hydroxydecanoyl carnitine into extra cellular space, no gene assigned.
- (s)-3-hydroxydodecanoyl-coa [mitochondrion] <-> (s)-3-hydroxydodecanoyl-coa [cytosol]. transport of (S)-3-Hydroxydodecanoyl-CoA from mitochondria into the cytosol, encoded by Dbi.
- l-carnitine + (s)-3-hydroxydodecanoyl-coa <-> CoA + 3-hydroxydodecanoylcarnitine in the cytosol. production of 3-OHdodecanoylcarnitinec, encoded by Cpt1c or Cpt1a or Cpt1b.
- 3-hydroxydodecanoylcarnitine [cytosol] -> 3-hydroxydodecanoylcarnitine [extracellular space]. transport of 3-hydroxydodecanoyl carnitine into extra cellular space, no gene assigned.
- 3-hydroxyhexadecanoylcoa [mitochondrion] <-> 3-hydroxyhexadecanoylcoa [cytosol]. transport of 3-hydroxyhexadecanoylcoa from mitochondria into the cytosol, encoded by Dbi.
- l-carnitine + 3-hydroxyhexadecanoylcoa <-> CoA + 3-hydroxyhexadecanoylcarnitine in the cytosol. production of 3-hydroxyhexadecanoylcarnitinec, encoded by Cpt1a or Cpt1b or Cpt1c.
- 3-hydroxyhexadecanoylcarnitine [cytosol] -> 3-hydroxyhexadecanoylcarnitine [extracellular space]. transport of 3-hydroxyhexadecanoyl carnitine into extra cellular space, no gene assigned.
- l-argininium(1+) [cytosol] + sodium [extracellular space] + l-histidine [extracellular space] -> l-histidine [cytosol] + sodium [cytosol] + l-argininium(1+) [extracellular space]. Transport of L-Histidine by y+LAT1 or y+LAT2 transporters in small intestine and kidney, encoded by (Slc3a2 and Slc7a6) or (Slc7a7 and Slc3a2).
- l-argininium(1+) [cytosol] + H+ [extracellular space] + l-histidine [extracellular space] -> H+ [cytosol] + l-histidine [cytosol] + l-argininium(1+) [extracellular space]. Transport of Histidine by y+LAT1 or y+LAT2 with co-transporter of h in small intestine and kidney, encoded by (Slc3a2 and Slc7a6) or (Slc7a7 and Slc3a2).
- (s)-3-hydroxytetradecanoyl-coa [mitochondrion] <-> (s)-3-hydroxytetradecanoyl-coa [cytosol]. transport of (S)-3-Hydroxytetradecanoyl-CoA from mitochondria into the cytosol, encoded by Dbi.
- l-carnitine + (s)-3-hydroxytetradecanoyl-coa <-> CoA + 3-hydroxy-tetradecanoyl carnitine in the cytosol. production of 3-hydroxytetradecanoylcarnitine, encoded by Cpt1c or Cpt1a or Cpt1b.
- 3-hydroxy-tetradecanoyl carnitine [cytosol] -> 3-hydroxy-tetradecanoyl carnitine [extracellular space]. transport of 3-hydroxy-tetradecanoyl carnitine into extra cellular space, no gene assigned.
- isovaleryl-coa [mitochondrion] -> isovaleryl-coa [cytosol]. transport of Isovaleryl-CoA from mitochondria into cytosol, encoded by Dbi.
- l-carnitine + isovaleryl-coa <-> CoA + isovaleryl carnitine in the cytosol. production of isovalerylcarnitine, encoded by Cpt1c or Cpt1a or Cpt1b.
- isovaleryl carnitine [cytosol] -> isovaleryl carnitine [extracellular space]. transport of isovaleryl carnitine into the extra cellular space, no gene assigned.
- H+ [extracellular space] + leucylleucine [extracellular space] -> H+ [cytosol] + leucylleucine [cytosol]. transport of Leucylleucine by the apical PEPT1 amino acid transporters across the brush border cells of the enterocytes of the intestine and renal cells, encoded by Slc15a1.
- atp c10h12n5o13p3 [cytosol] + CoA [cytosol] + Linoleic Acid [extracellular space] -> amp c10h12n5o7p [cytosol] + diphosphate [cytosol] + linoleic coenzyme a [cytosol]. uptake of linoleic acid by the enterocytes, encoded by Slc27a4.
- H+ + malonyl coa c24h33n7o19p3s -> co2 + acetyl-coa in the cytosol. Malonyl-CoA Decarboxylase cytoplasmic (EC 4.1.1.9), encoded by Mlycd.
- l-argininium(1+) [cytosol] + H+ [extracellular space] + l-methionine [extracellular space] -> H+ [cytosol] + l-methionine [cytosol] + l-argininium(1+) [extracellular space]. transport of Methionine by y+LAT1 or y+LAT2 with co-transporter of h in small intestine and kidney, encoded by (Slc3a2 and Slc7a6) or (Slc3a2 and Slc7a7).
- 2 octadecenoate (n-c18:1) [cytosol] <-> 2 octadecenoate (n-c18:1) [endoplasmic reticulum]. Transport of octadecenoyl coA into the enterocytes, encoded by Fabp1 or Fabp2 or Fabp3 or Fabp4 or Fabp5 or Fabp6 or Fabp7.
- atp c10h12n5o13p3 [cytosol] + CoA [cytosol] + vaccenic acid [extracellular space] -> amp c10h12n5o7p [cytosol] + diphosphate [cytosol] + cis-vaccenoyl CoA [cytosol]. uptake of vaccenic acid by cells, encoded by Slc27a1 or Slc27a2 or Slc27a3 or Slc27a4 or Slc27a5 or Slc27a6.
- atp c10h12n5o13p3 [cytosol] + CoA [cytosol] + octadecenoate (n-c18:1) [extracellular space] -> amp c10h12n5o7p [cytosol] + diphosphate [cytosol] + octadecenoyl-coa (n-c18:1coa) [cytosol]. uptake of octadecenoate by the enterocytes, encoded by Slc27a4.
- atp c10h12n5o13p3 [cytosol] + CoA [cytosol] + hexadecanoate (n-c16:0) [extracellular space] -> amp c10h12n5o7p [cytosol] + diphosphate [cytosol] + palmitoyl-coa (n-c16:0coa) [cytosol]. uptake of Hexadecanoate by the enterocytes (EC 6.2.1.3), encoded by Slc27a4.
- palmitoyl-coa (n-c16:0coa) [cytosol] <-> palmitoyl-coa (n-c16:0coa) [endoplasmic reticulum]. transport of palmitoyl coA into the enterocytes, encoded by Fabp1 or Fabp2 or Fabp3 or Fabp4 or Fabp5 or Fabp6 or Fabp7.
- l-argininium(1+) [cytosol] + H+ [extracellular space] + l-phenylalanine [extracellular space] -> H+ [cytosol] + l-phenylalanine [cytosol] + l-argininium(1+) [extracellular space]. transport of Phenylalanine by y+LAT1 or y+LAT2 with co-transporter of h in small intestine and kidney, encoded by (Slc3a2 and Slc7a6) or (Slc3a2 and Slc7a7).
- atp c10h12n5o13p3 [cytosol] + h2o [cytosol] + pristanoyl-coa; 2,6,10,14-tetramethylpentadecanoyl-coa [cytosol] -> H+ [cytosol] + phosphate [cytosol] + adp c10h12n5o10p2 [cytosol] + pristanoyl-coa; 2,6,10,14-tetramethylpentadecanoyl-coa [peroxisome]. transport of pristanoylcoa from cytosol to peroxisomes., encoded by Abcd3 or Abcd4.
- H+ [extracellular space] + l-prolinylglycine [extracellular space] -> H+ [cytosol] + l-prolinylglycine [cytosol]. transport of Prolylglycine by the apical PEPT1 amino acid transporters across the brush border cells of the enterocytes of the intestine and renal cells, encoded by Slc15a1.
- atp c10h12n5o13p3 [cytosol] + CoA [cytosol] + r total 2 position [extracellular space] -> amp c10h12n5o7p [cytosol] + diphosphate [cytosol] + rtotal2coa c [cytosol]. uptake of Rtotal2 by enterocytes, encoded by Slc27a4.
- atp c10h12n5o13p3 [cytosol] + CoA [cytosol] + r total 3 position [extracellular space] -> amp c10h12n5o7p [cytosol] + diphosphate [cytosol] + rtotal3coa c [cytosol]. uptake of Rtotal3 by enterocytes, encoded by Slc27a4.
- atp c10h12n5o13p3 [cytosol] + CoA [cytosol] + rtotal c [extracellular space] -> amp c10h12n5o7p [cytosol] + diphosphate [cytosol] + rtotalcoa c [cytosol]. uptake of Rtotal by enterocytes, encoded by Slc27a4.
- rtotalcoa c [cytosol] <-> rtotalcoa [peroxisome]. Rtotalcoatx, no gene assigned.
- h2o + suberyl-coa; octadioyl-coa -> H+ + CoA + suberic acid in the peroxisome. thioesterification of suberyl coa for release into cytosol, encoded by LOC100761464.
- suberic acid [peroxisome] <-> suberic acid [cytosol]. transport of suberic acid into cytosol (diffusion), no gene assigned.
- atp c10h12n5o13p3 + CoA + suberic acid -> amp c10h12n5o7p + diphosphate + suberyl-coa; octadioyl-coa in the cytosol. activation of suberic acid for formation of suberyl carnitine, no gene assigned.
- suberyl-coa; octadioyl-coa + l-carnitine <-> CoA + suberyl carnitine; octanedioyl carnitine in the cytosol. production of suberylcarnitine, encoded by Cpt1c or Cpt1a or Cpt1b.
- suberyl carnitine; octanedioyl carnitine [peroxisome] <-> suberyl carnitine; octanedioyl carnitine [cytosol]. transport of suberyl carnitine into cytosol, encoded by Slc25a20.
- atp c10h12n5o13p3 [cytosol] + h2o [cytosol] + phytanoyl-coa(4-) [cytosol] -> H+ [cytosol] + phosphate [cytosol] + adp c10h12n5o10p2 [cytosol] + phytanoyl-coa(4-) [peroxisome]. transport of phytanoylcoa from cytosol to peroxisomes., encoded by Abcd3.
- l-carnitine + sebacoyl coenzyme a <-> CoA + sebacoyl carnitine; decanedioyl carnitin in the peroxisome. production of sebacoyl carnitine, encoded by Crot.
- sebacoyl carnitine; decanedioyl carnitin [peroxisome] <-> sebacoyl carnitine; decanedioyl carnitin [cytosol]. transport of sebacoyl carnitine into cytosol, encoded by Slc25a20.
- l-carnitine + sebacoyl coenzyme a <-> CoA + sebacoyl carnitine; decanedioyl carnitin in the cytosol. production of sebacoylcarnitine, encoded by Cpt1c or Cpt1a or Cpt1b.
- h2o + sebacoyl coenzyme a -> H+ + CoA + sebacicacid in the peroxisome. thioesterification of sebacoylcoa for release into cytosol, encoded by LOC100761464.
- sebacicacid [peroxisome] <-> sebacicacid [cytosol]. transport of sebacic acid into cytosol (diffusion), no gene assigned.
- atp c10h12n5o13p3 + CoA + sebacicacid -> amp c10h12n5o7p + diphosphate + sebacoyl coenzyme a in the cytosol. activation of sebacic acidd, no gene assigned.
- l-carnitine + suberyl-coa; octadioyl-coa <-> CoA + suberyl carnitine; octanedioyl carnitine in the peroxisome. production of suberyl carnitine, encoded by Crot.
- l-carnitine + succinyl-coa <-> CoA + succinyl carnitine in the peroxisome. production of succinyl carnitine, encoded by Crot.
- succinyl carnitine [peroxisome] <-> succinyl carnitine [cytosol]. transport of succinyl carnitine into cytosol, encoded by Slc25a20.
- h2o + succinyl-coa -> H+ + CoA + succinate in the peroxisome. thioesterification of succinyl coa for release into cytosol (EC 3.1.2.3), encoded by LOC100773433 or LOC100761464.
Boundary reactions, cytosol, leaves the system: beta-tocopherol; 2-keto-3-deoxy-d-glycero-d-galactononic acid; phytosphingosine-1-phosphate; indole-5,6-quinone; dna 5-methylcytosine.
Boundary reactions, endoplasmic reticulum, leaves the system: deacylated-glycophosphatidylinositol (gpi)-anchored protein; ethanolamine phosphate c2h7no4p; xylalpha(1-3)glcbeta-ser53-egf-like domain of bovine factor ix(45-87).
Boundary reactions, Golgi apparatus, leaves the system: (gal)1 (glcnac)1 (man)1 (ser/thr)1; (gal)2 (glcnac)2 (man)1 (ser/thr)1.
Boundary reactions, endoplasmic reticulum, both ways: protein-linked serine or threonine residue (o-glycosylation site).
Boundary reactions, extracellular space, both ways: 3-hydroxy tetradecenoyl-7-carnitine; (gal)1 (galnac)1 (glcnac)1 (ser/thr)1.
Boundary reactions, nucleus, leaves the system: ganglioside gm1.
Boundary reactions, lysosome, leaves the system: gd3.
Boundary reactions, mitochondrion, leaves the system: cob ii alamin c62h88con13o14p.